Transport, Outer Membrane in Klebsiella pneumoniae strain KP12772
Subsystem of iYL1228 strain model KP12772, a genome-scale metabolic model of Klebsiella pneumoniae strain KP12772. It holds 28 reactions and 13 genes.

reaction | equation | compartment | EC | gene rule | PMID
1,3-propanediol transporter via diffusion (extracellular to periplasm) | 1,3-Propanediol [extracellular space] <=> 1,3-Propanediol [periplasm] | several | - | - | -
1,4-alpha-D-glucan transport via diffusion (extracellular to periplasm) irreversible | 1,4-alpha-D-glucan [extracellular space] => 1,4-alpha-D-glucan [periplasm] | several | 2.4.1.161 | lamB | -
Adenosine transport via diffusion (extracellular to periplasm) | Adenosine [extracellular space] <=> Adenosine [periplasm] | several | - | tsx | -
Deoxyadenosine transport via diffusion (extracellular to periplasm) | Deoxyadenosine [extracellular space] <=> Deoxyadenosine [periplasm] | several | - | tsx | -
Deoxycytidine transport via diffusion (extracellular to periplasm) | Deoxycytidine [extracellular space] <=> Deoxycytidine [periplasm] | several | - | tsx | -
Fatty acid (dodecanoate) transport via facilitated irreversible diffusion (extracellular to periplasm) | Dodecanoate (n-C12:0) [extracellular space] => Dodecanoate (n-C12:0) [periplasm] | several | - | fadL | -
Deoxyuridine transport via diffusion (extracellular to periplasm) | Deoxyuridine [extracellular space] <=> Deoxyuridine [periplasm] | several | - | tsx | -
Ferric 2,3-dihydroxybenzoylserine transport via ton system (extracellular) | Ferric 2,3-dihydroxybenzoylserine [extracellular space] + H+ [periplasm] => Ferric 2,3-dihydroxybenzoylserine [periplasm] + H+ [cytosol] | several | - | (exbB and cirA and tonB and exbD) or (exbB and tonB and ybiL and exbD) | -
Fe(III)hydroxamine transport via ton system (extracellular) | Fe(III)hydroxamate [extracellular space] + H+ [periplasm] => Fe(III)hydroxamate [periplasm] + H+ [cytosol] | several | - | exbB and tonB and exbD and fhuA | -
Ferrichrome transport via ton system (extracellular) | Ferrichrome [extracellular space] + H+ [periplasm] => Ferrichrome [periplasm] + H+ [cytosol] | several | - | exbB and tonB and exbD and fhuA | -
Fe-enterobactin transport via ton system (extracellular) | Fe-enterobactin [extracellular space] + H+ [periplasm] => Fe-enterobactin [periplasm] + H+ [cytosol] | several | - | exbB and fepA and tonB and exbD | -
Ferroxamine transport via ton system (extracellular) | Generic ferrioxamine-Fe-III [extracellular space] + H+ [periplasm] => Generic ferrioxamine-Fe-III [periplasm] + H+ [cytosol] | several | - | exbB and tonB and exbD and fhuA | -
Glucose transport via diffusion (extracellular to periplasm) | D-Glucose [extracellular space] => D-Glucose [periplasm] | several | - | lamB | -
Guanine transport via diffusion (extracellular to periplasm) | Guanine [extracellular space] <=> Guanine [periplasm] | several | - | tsx | -
H2O transport via diffusion (extracellular to periplasm) | H2O [extracellular space] <=> H2O [periplasm] | several | - | ompA or KPN_02430 or ompN | -
Hexadecanoate transport via facilitated irreversible diffusion (extracellular to periplasm) | Hexadecanoate (n-C16:0) [extracellular space] => Hexadecanoate (n-C16:0) [periplasm] | several | - | fadL | -
Hexadecenoate transport via facilitated irreversible diffusion (extracellular to periplasm) | Hexadecenoate (n-C16:1) [extracellular space] => Hexadecenoate (n-C16:1) [periplasm] | several | - | fadL | -
Inosine transport via diffusion (extracellular to periplasm) | Inosine [extracellular space] <=> Inosine [periplasm] | several | - | tsx | -
Maltohexaose transport via diffusion (extracellular to periplasm) irreversible | Maltohexaose [extracellular space] => Maltohexaose [periplasm] | several | - | lamB | -
MaltopentaoseMaltotriose transport via diffusion (extracellular to periplasm) irreversible | Maltopentaose [extracellular space] => Maltopentaose [periplasm] | several | - | lamB | -
Maltotriose transport via diffusion (extracellular to periplasm) irreversible | Maltotriose C18H32O16 [extracellular space] => Maltotriose C18H32O16 [periplasm] | several | - | lamB | -
MaltotetraoseMaltotriose transport via diffusion (extracellular to periplasm) irreversible | Maltotetraose [extracellular space] => Maltotetraose [periplasm] | several | - | lamB | -
MaltoseMaltotriose transport via diffusion (extracellular to periplasm) irreversible | Maltose C12H22O11 [extracellular space] => Maltose C12H22O11 [periplasm] | several | - | lamB | -
Octadecanoate transport via facilitated irreversible diffusion (extracellular to periplasm) | Octadecanoate (n-C18:0) [extracellular space] => Octadecanoate (n-C18:0) [periplasm] | several | - | fadL | -
Octadecenoate (n-C18:1) transport via facilitated irreversible diffusion (extracellular to periplasm) | Octadecenoate (n-C18:1) [extracellular space] => Octadecenoate (n-C18:1) [periplasm] | several | - | fadL | -
Tetradecanoate transport via facilitated irreversible diffusion (extracellular to periplasm) | Tetradecanoate (n-C14:0) [extracellular space] => Tetradecanoate (n-C14:0) [periplasm] | several | - | fadL | -
Tetradecenoate transport via facilitated irreversible diffusion (extracellular to periplasm) | Tetradecenoate (n-C14:1) [extracellular space] => Tetradecenoate (n-C14:1) [periplasm] | several | - | fadL | -
Uridine transport via diffusion (extracellular to periplasm) | Uridine [extracellular space] <=> Uridine [periplasm] | several | - | tsx | -